Cationic antimicrobial peptide (CAMP) resistance - Chlamydia muridarum Nigg 2 MCR
KEGG pathway cmn01503
Organism: Chlamydia muridarum Nigg 2 MCR (Prokaryotes > Bacteria > Chlamydiota > Chlamydia)
Genes are placed on KEGG's reference pathway by orthology. The organism may not use every step.
Class: Human Diseases > Drug resistance: antimicrobial

## Interactions and regulation (reference wiring, genes placed by orthology)
  Key: -> activation, -| inhibition, => induced expression, =| repressed expression, --- binding, -+- dissociation, ..> indirect effect, -/- lost interaction, ... state change.
  BB17_04385 [lpxA] -> KDO2-lipid A

## Genes
  BB17_02895: N-acetylmuramoyl-L-alanine amidase [K01448; EC 3.5.1.28]
  BB17_01125: serine peptidase [K04771; EC 3.4.21.107]
  BB17_04385: UDP-N-acetylglucosamine acyltransferase [K00677; EC 2.3.1.129]
